Lactobacillus curvatus strain KG6 (Tjmoutinho/Lactobacillus), a genome-scale metabolic model of Latilactobacillus curvatus: subsystems with one or two reactions
The model file names no subsystems; reactions are grouped by the subsystem or pathway that their identifiers have in BiGG, VMH, KEGG or MetaCyc, so a group may be only a fragment of its pathway.

glycerol-3-phosphate to cytochrome bo oxidase electron transfer
- Glycerol-3-phosphate + Ubiquinone-8 → Glycerone-phosphate + Ubiquinol-8 in the cytosol. sn-glycerol 3-phosphate:ubiquinone-8 oxidoreductase (EC 1.1.5.3, 1.1.99.5), encoded by 28038__SBML_DOT0SBML_DOT__peg_._1492.
- Glycerol-3-phosphate + 2-Demethylmenaquinone 8 → Glycerone-phosphate + 2-Demethylmenaquinol 8 in the cytosol. anaerobic glycerol-3-phosphate dehydrogenase (EC 1.1.5.3, 1.1.99.5), encoded by 28038__SBML_DOT0SBML_DOT__peg_._1492.

(aminomethyl)phosphonate degradation
- H2O + PPi → 2 Phosphate + H+ in the cytosol. diphosphate phosphohydrolase (EC 3.6.1.1), encoded by 28038__SBML_DOT0SBML_DOT__peg_._949.

Vitamin B6 metabolism
- H2O + NAD + D-Erythrose4-phosphate → NADH + 2 H+ + 4-Phosphoerythronate in the cytosol. D-erythrose 4-phosphate:NAD+ oxidoreductase (EC 1.2.1.72), encoded by 28038__SBML_DOT0SBML_DOT__peg_._1545.
- L-Glutamine + Glyceraldehyde3-phosphate + D-Ribulose5-phosphate → 3 H2O + Phosphate + Pyridoxal phosphate + L-Glutamate + H+ in the cytosol. Pyridoxal 5-phosphate synthase, no gene assigned.

beta-Alanine metabolism
- H2O + N-Acetyl-beta-alanine ⇌ Acetate + beta-Alanine in the cytosol. N-Acetyl-beta-alanine amidohydrolase (EC 3.5.1.21), encoded by 28038__SBML_DOT0SBML_DOT__peg_._469.
- L-Aspartate + H+ → CO2 + beta-Alanine in the cytosol. L-aspartate 1-carboxy-lyase (beta-alanine-forming) (EC 4.1.1.11, 4.1.1.15), encoded by 28038__SBML_DOT0SBML_DOT__peg_._1830.

Phosphonate and phosphinate metabolism
- CTP + Ciliatine ⇌ PPi + H+ + CMPciliatine in the cytosol. CTP:ethanolamine-phosphate cytidylyltransferase (EC 2.7.7.14), encoded by 28038__SBML_DOT0SBML_DOT__peg_._678.

Ascorbate and aldarate metabolism
- D-Mucic acid → H2O + 5-Dehydro-4-deoxy-D-glucarate in the cytosol. galactarate hydro-lyase (5-dehydro-4-deoxy-D-glucarate-forming) (EC 4.2.1.42), encoded by 28038__SBML_DOT0SBML_DOT__peg_._406.
- Phosphate + H+ + GDP-L-galactose ⇌ GDP + L-Galactose 1-phosphate in the cytosol. rxn07493 (EC 2.7.7.-, 2.7.7.69), encoded by 28038__SBML_DOT0SBML_DOT__peg_._916.

Taurine and hypotaurine metabolism
- ATP + Acetate ⇌ ADP + Acetylphosphate in the cytosol. ATP:acetate phosphotransferase (EC 2.7.2.1, 2.7.2.15), encoded by 28038__SBML_DOT0SBML_DOT__peg_._1371 or 28038__SBML_DOT0SBML_DOT__peg_._150 or 28038__SBML_DOT0SBML_DOT__peg_._1924 or 28038__SBML_DOT0SBML_DOT__peg_._356.
- Phosphate + Acetyl-CoA ⇌ CoA + Acetylphosphate in the cytosol. acetyl-CoA:phosphate acetyltransferase (EC 2.3.1.8), encoded by 28038__SBML_DOT0SBML_DOT__peg_._1415.

Inositol phosphate metabolism
- H2O + Inositol 1-phosphate → Phosphate + L-Inositol in the cytosol. 1D-myo-Inositol 1-phosphate phosphohydrolase (EC 3.1.3.25), encoded by 28038__SBML_DOT0SBML_DOT__peg_._842.
- H2O + Inositol 4-phosphate → Phosphate + L-Inositol in the cytosol. 1D-myo-Inositol 4-phosphate phosphohydrolase (EC 3.1.3.25), encoded by 28038__SBML_DOT0SBML_DOT__peg_._842.

pyruvate fermentation to opines
- H2O + NAD + beta-Alanopine ⇌ NADH + Pyruvate + H+ + beta-Alanine in the cytosol. N-(D-1-carboxyethyl)-beta-alanine:NAD+ oxidoreductase (beta-alanine-forming) (EC 1.5.1.26), encoded by 28038__SBML_DOT0SBML_DOT__peg_._920.

Phenylalanine metabolism
- NAD + CoA + Acetaldehyde ⇌ NADH + Acetyl-CoA + H+ in the cytosol. acetaldehyde:NAD+ oxidoreductase (CoA-acetylating) (EC 1.2.1.10), encoded by 28038__SBML_DOT0SBML_DOT__peg_._1764.

Fatty Acid Degradation
- 2 Acetyl-CoA ⇌ CoA + Acetoacetyl-CoA in the cytosol. Acetyl-CoA:acetyl-CoA C-acetyltransferase (EC 2.3.1.9), encoded by 28038__SBML_DOT0SBML_DOT__peg_._586 or 28038__SBML_DOT0SBML_DOT__peg_._586.
- NAD + 1-Alcohol ⇌ NADH + H+ + RCHO in the cytosol. primary_alcohol:NAD+ oxidoreductase (EC 1.1.1.1, 1.1.1.71), encoded by 28038__SBML_DOT0SBML_DOT__peg_._1003 or 28038__SBML_DOT0SBML_DOT__peg_._149 or 28038__SBML_DOT0SBML_DOT__peg_._1583 or 28038__SBML_DOT0SBML_DOT__peg_._1764.

poly(ribitol phosphate) wall teichoic acid biosynthesis I (B. subtilis)
- UDP-N-acetyl-D-mannosamine + Undecaprenyl diphospho N-acetyl-glucosamine ⇌ UDP + N-Acetyl-beta-D-mannosaminyl-1,4-N-acetyl-D- glucosaminyldiphosphoundecaprenol in the cytosol. UDP-N-acetyl-D-mannosamine:N-acetyl-beta-D-glucosaminyldiphosphoundecaprenol beta-1,4-N-acetylmannosaminyltransferase (EC 2.4.1.187), encoded by 28038__SBML_DOT0SBML_DOT__peg_._489.

Steroid biosynthesis
- S-Adenosyl-L-methionine + Cycloartenol ⇌ S-Adenosyl-homocysteine + H+ + 24-Methylenecycloartanol in the cytosol. rxn07312 (EC 2.1.1.41), encoded by 28038__SBML_DOT0SBML_DOT__peg_._919.
- S-Adenosyl-L-methionine + Zymosterol ⇌ S-Adenosyl-homocysteine + H+ + Fecosterol in the cytosol. S-Adenosyl-L-methionine:zymosterol C-methyltransferase (EC 2.1.1.41), encoded by 28038__SBML_DOT0SBML_DOT__peg_._919.

fructan biosynthesis
- 2 Sucrose ⇌ D-Glucose + 1F-beta-D-Fructosylsucrose in the cytosol. sucrose:sucrose 1'-beta-D-fructosyltransferase (EC 2.4.1.99), encoded by 28038__SBML_DOT0SBML_DOT__peg_._493.

glycerol degradation I
- Glycerol [cytosol] ⇌ Glycerol [extracellular]. glycerol transport in/out via diffusion reversible, encoded by 28038__SBML_DOT0SBML_DOT__peg_._1239 or 28038__SBML_DOT0SBML_DOT__peg_._1491 or 28038__SBML_DOT0SBML_DOT__peg_._810.

citrate lyase activation
- ATP + Dephospho-CoA ⇌ Adenine + 2'-(5''-triphosphoribosyl)-3'-dephospho-CoA in the cytosol. ATP:3'-dephospho-CoA 5-triphosphoribosyltransferase (EC 2.4.2.52, 2.7.8.25), encoded by 28038__SBML_DOT0SBML_DOT__peg_._1153.

Sphingolipid metabolism
- Neu5Ac + Cerebroside ⇌ H2O + GM4 in the cytosol. Acylneuraminyl hydrolase (EC 3.2.1.18), encoded by 28038__SBML_DOT0SBML_DOT__peg_._1238 or 28038__SBML_DOT0SBML_DOT__peg_._1600.

Clavulanic acid biosynthesis
- L-Arginine + Glyceraldehyde3-phosphate ⇌ Phosphate + H+ + L-N2-(2-Carboxyethyl)arginine in the cytosol. rxn03762 (EC 2.5.1.66), encoded by 28038__SBML_DOT0SBML_DOT__peg_._1143 or 28038__SBML_DOT0SBML_DOT__peg_._428.

Carbon fixation in photosynthetic organisms
- Sedoheptulose 1,7-bisphosphate ⇌ Glycerone-phosphate + D-Erythrose4-phosphate in the cytosol. Sedoheptulose 1,7-bisphosphate D-glyceraldehyde-3-phosphate-lyase (EC 4.1.2.-, 4.1.2.13), encoded by 28038__SBML_DOT0SBML_DOT__peg_._539.
- Phosphate + D-fructose-6-phosphate → H2O + Acetylphosphate + D-Erythrose4-phosphate in the cytosol. D-fructose-6-phosphate D-erythrose-4-phosphate-lyase (adding phosphate; acetyl-phosphate-forming) (EC 4.1.2.22), encoded by 28038__SBML_DOT0SBML_DOT__peg_._1824.

Synthesis and degradation of ketone bodies
- H2O + Acetyl-CoA + Acetoacetyl-CoA → CoA + H+ + HMG-CoA in the cytosol. acetyl-CoA:acetoacetyl-CoA C-acetyltransferase (thioester-hydrolysing, carboxymethyl-forming) (EC 2.3.3.10, 4.1.3.5), encoded by 28038__SBML_DOT0SBML_DOT__peg_._588.

Ether lipid metabolism
- CMP + 2 H+ + Plasmenylethanolamine ⇌ CDPethanolamine + 1-Alkenyl-2-acylglycerol in the cytosol. rxn07261 (EC 2.7.8.1), encoded by 28038__SBML_DOT0SBML_DOT__peg_._757.
- CDPethanolamine + 1-Alkyl-2-acylglycerol ⇌ CMP + 2 H+ + 1-Alkyl-2-acylglycerophosphoethanolamine in the cytosol. CDPethanolamine:1-alkyl-2-acylglycerol ethanolaminephosphotransferase (EC 2.7.8.1), encoded by 28038__SBML_DOT0SBML_DOT__peg_._757.

Lipoic acid metabolism
- ATP + Lipoate ⇌ PPi + Lipoyl-AMP in the cytosol. ATP:lipoate adenylyltransferase (EC 2.7.7.63), encoded by 28038__SBML_DOT0SBML_DOT__peg_._994.

succinoglycan biosynthesis
- UDP-galactose + Undecaprenylphosphate ⇌ UMP + alpha-D-Galactosyl-diphosphoundecaprenol in the cytosol. UDP galactose:undecaprenyl-phosphate galactose phosphotransferase (EC 2.7.8.6), encoded by 28038__SBML_DOT0SBML_DOT__peg_._556.

Selenocompound metabolism
- H+ + Selenophosphate + L-Seryl-tRNA(Sec) ⇌ Phosphate + L-Selenocysteinyl-tRNA(Sec) in the cytosol. selenophosphate:L-seryl-tRNASec selenium transferase (EC 2.9.1.1), encoded by 28038__SBML_DOT0SBML_DOT__peg_._658.

superoxide radicals degradation
- 2 H+ + 2 O2- → O2 + H2O2 in the cytosol. Superoxide:superoxide oxidoreductase (EC 1.15.1.1), encoded by 28038__SBML_DOT0SBML_DOT__peg_._1038.

superpathway of chorismate metabolism
- H2O + GTP → Formate + H+ + 7,8-Dihydroneopterin 3'-triphosphate in the cytosol. GTP 7,8-8,9-dihydrolase (EC 3.5.4.16), encoded by 28038__SBML_DOT0SBML_DOT__peg_._353.
- 1-4-Dihydroxy-2-naphthoate + Farnesylfarnesylgeraniol → CO2 + PPi + 2-Demethylmenaquinol 8 in the cytosol. 1,4-dihydroxy-2-naphthoate octaprenyltransferase (EC 2.5.1.74), no gene assigned.

Lysine degradation
- 2-Oxo-6-aminocaproate → H2O + H+ + delta1-Piperideine-2-carboxylate in the cytosol. 6-Amino-2-oxohexanoate cyclation, no gene assigned.
- H2O + NADP + Lysopine ⇌ NADPH + Pyruvate + L-Lysine + H+ in the cytosol. N2-(D-1-carboxylethyl)-L-lysine:NADP+ oxidoreductase (L-lysine-forming) (EC 1.5.1.16), encoded by 28038__SBML_DOT0SBML_DOT__peg_._466.

Chloroalkane and chloroalkene degradation
- NAD + trans-3-Chloro-2-propene-1-ol ⇌ NADH + H+ + 3-Chloroallyl aldehyde in the cytosol. trans-3-Chloro-2-propene-1-ol:NAD+ oxidoreductase (EC 1.1.1.1), encoded by 28038__SBML_DOT0SBML_DOT__peg_._1003 or 28038__SBML_DOT0SBML_DOT__peg_._149 or 28038__SBML_DOT0SBML_DOT__peg_._1583 or 28038__SBML_DOT0SBML_DOT__peg_._1764.
- NAD + cis-3-Chloro-2-propene-1-ol ⇌ NADH + H+ + cis-3-Chloroallyl aldehyde in the cytosol. cis-3-Chloro-2-propene-1-ol:NAD+ oxidoreductase (EC 1.1.1.1), encoded by 28038__SBML_DOT0SBML_DOT__peg_._1003 or 28038__SBML_DOT0SBML_DOT__peg_._149 or 28038__SBML_DOT0SBML_DOT__peg_._1583 or 28038__SBML_DOT0SBML_DOT__peg_._1764.

Flavone and flavonol biosynthesis
- S-Adenosyl-L-methionine + Apigenin ⇌ S-Adenosyl-homocysteine + H+ + Acacetin in the cytosol. S-Adenosyl-L-methionine:5,7,4'-trihydroxyflavone 4'-O-methyltransferase (EC 2.1.1.75), encoded by 28038__SBML_DOT0SBML_DOT__peg_._58 or 28038__SBML_DOT0SBML_DOT__peg_._59.

Butanoate metabolism
- ACTN ⇌ (S)-Acetoin in the cytosol. (R)-Acetoin racemase (EC 5.1.2.4), encoded by 28038__SBML_DOT0SBML_DOT__peg_._1451.

rubber biosynthesis
- Isopentenyldiphosphate + Farnesyldiphosphate → PPi + H+ + trans,trans,cis-Geranylgeranyl diphosphate in the cytosol. Farnesyl diphosphate:Isopentenyl diphosphate farnesyl cistransferase (EC 2.5.1.-), encoded by 28038__SBML_DOT0SBML_DOT__peg_._1313.

Nitrogen metabolism
- H2O + NADP + Nitrite ⇌ NADPH + H+ + Nitrate in the cytosol. nitrite:NADP+ oxidoreductase (EC 1.7.1.2, 1.7.1.3), encoded by 28038__SBML_DOT0SBML_DOT__peg_._1664.

sophoraflavanone G biosynthesis
- DMAPP + Leachianone G ⇌ PPi + H+ + Sophoraflavanone G in the cytosol. dimethylallyl-diphosphate:leachianone-G 2''-dimethylallyltransferase (EC 2.5.1.71), encoded by 28038__SBML_DOT0SBML_DOT__peg_._1398.

Naphthalene degradation
- NAD + (2-Naphthyl)methanol ⇌ NADH + H+ + 2-Naphthaldehyde in the cytosol. (2-naphthyl)methanol:NAD+ oxidoreductase (EC 1.1.1.1), encoded by 28038__SBML_DOT0SBML_DOT__peg_._1003 or 28038__SBML_DOT0SBML_DOT__peg_._149 or 28038__SBML_DOT0SBML_DOT__peg_._1583 or 28038__SBML_DOT0SBML_DOT__peg_._1764.
- NAD + 1-Naphthalenemethanol ⇌ NADH + H+ + 1-Naphthaldehyde in the cytosol. 1-hydroxymethylnaphthalene:NAD+ oxidoreductase (EC 1.1.1.1), encoded by 28038__SBML_DOT0SBML_DOT__peg_._1003 or 28038__SBML_DOT0SBML_DOT__peg_._149 or 28038__SBML_DOT0SBML_DOT__peg_._1583 or 28038__SBML_DOT0SBML_DOT__peg_._1764.

glycerol degradation V
- Phosphoenolpyruvate + Glycerone ⇌ Pyruvate + Glycerone-phosphate in the cytosol. Phosphoenolpyruvate:glycerone phosphotransferase (EC 2.7.1.121), encoded by 28038__SBML_DOT0SBML_DOT__peg_._404 or 28038__SBML_DOT0SBML_DOT__peg_._404 or (28038__SBML_DOT0SBML_DOT__peg_._197 or 28038__SBML_DOT0SBML_DOT__peg_._403) or 28038__SBML_DOT0SBML_DOT__peg_._402.

heterolactic fermentation
- NAD + 6-Phospho-D-gluconate ⇌ NADH + CO2 + D-Ribulose5-phosphate in the cytosol. rxn11040 (EC 1.1.1.343, 1.1.1.44), encoded by 28038__SBML_DOT0SBML_DOT__peg_._1820 or 28038__SBML_DOT0SBML_DOT__peg_._684.

ATP biosynthesis
- ADP [cytosol] + Phosphate [cytosol] + 4 H+ [extracellular] ⇌ H2O [cytosol] + ATP [cytosol] + 3 H+ [cytosol]. F(1)-ATPase (EC 3.6.3.14, 7.1.2.2), encoded by 28038__SBML_DOT0SBML_DOT__peg_._1145 and 28038__SBML_DOT0SBML_DOT__peg_._1146 and 28038__SBML_DOT0SBML_DOT__peg_._1147 and 28038__SBML_DOT0SBML_DOT__peg_._1148 and 28038__SBML_DOT0SBML_DOT__peg_._1149.

D-Alanine metabolism
- L-Alanine ⇌ D-Alanine in the cytosol. alanine racemase (EC 5.1.1.1), encoded by 28038__SBML_DOT0SBML_DOT__peg_._442 or 28038__SBML_DOT0SBML_DOT__peg_._1833.
- ATP + 2 D-Alanine → ADP + Phosphate + H+ + Ala-Ala in the cytosol. D-AlanineD-Alanine ligase (ADP-forming) (EC 6.3.2.4), no gene assigned.

Lipopolysaccharide biosynthesis
- CTP + KDO → PPi + H+ + CMP-KDO in the cytosol. CTP:3-deoxy-D-manno-octulosonate cytidylyltransferase (EC 2.7.7.38), encoded by 28038__SBML_DOT0SBML_DOT__peg_._1312.

superpathway of methylglyoxal degradation
- D-Lactate + Ubiquinone-8 → Pyruvate + Ubiquinol-8 in the cytosol. D-lactate dehydrogenase (EC 1.1.-.-, 1.1.2.4, 1.1.5.-), encoded by 28038__SBML_DOT0SBML_DOT__peg_._1302.

aerobic respiration I (cytochrome c)
- NADH + H+ + Ubiquinone-8 → NAD + Ubiquinol-8 in the cytosol. dihydronicotinamide adenine dinucleotide-coenzyme Q reductase (EC 1.6.5.2, 1.6.5.3, 1.6.5.9), encoded by 28038__SBML_DOT0SBML_DOT__peg_._322.

Carotenoid biosynthesis
- Violaxanthin ⇌ Neoxanthin in the cytosol. violaxanthin-neoxanthin isomerase (epoxide-opening) (EC 5.3.99.9), encoded by 28038__SBML_DOT0SBML_DOT__peg_._1913 or 28038__SBML_DOT0SBML_DOT__peg_._2047.
- 9'-cis-Neoxanthin ⇌ 9-cis-Violaxanthin in the cytosol. violaxanthin-neoxanthin isomerase (epoxide-opening) (EC 5.3.99.9), encoded by 28038__SBML_DOT0SBML_DOT__peg_._1913 or 28038__SBML_DOT0SBML_DOT__peg_._2047.

Cyanoamino acid metabolism
- (Z)-Phenylacetaldehyde oxime ⇌ H2O + Benzyl cyanide in the cytosol. (Z)-phenylacetaldehyde-oxime hydro-lyase (EC 4.99.1.7), encoded by 28038__SBML_DOT0SBML_DOT__peg_._442.

ophiobolin F biosynthesis
- Isopentenyldiphosphate + Geranylgeranyl diphosphate → PPi + H+ + pendp in the cytosol. geranylgeranyl-diphosphate:isopentenyl-diphosphate transtransferase (EC 2.5.1.81), encoded by 28038__SBML_DOT0SBML_DOT__peg_._340 or 28038__SBML_DOT0SBML_DOT__peg_._341.

Metabolism of xenobiotics by cytochrome P450
- NADH + H+ + Chloral hydrate ⇌ H2O + NAD + Trichloroethanol in the cytosol. Trichloroethanol:NAD+ oxidoreductase (EC 1.1.1.1), encoded by 28038__SBML_DOT0SBML_DOT__peg_._1003 or 28038__SBML_DOT0SBML_DOT__peg_._149 or 28038__SBML_DOT0SBML_DOT__peg_._1583 or 28038__SBML_DOT0SBML_DOT__peg_._1764.

Glycosphingolipid biosynthesis - ganglio series
- CMP-N-acetylneuraminate + GM3 ⇌ CMP + H+ + GD3 in the cytosol. CMP-N-acetylneuraminate:alpha-N-acetylneuraminyl-2,3-beta-D-galactoside alpha-2,8-N-acetylneuraminyltransferase (EC 2.4.99.8), encoded by 28038__SBML_DOT0SBML_DOT__peg_._1466.

Benzoate degradation
- H+ + 4-Carboxymuconolactone → CO2 + 3-oxoadipate-enol-lactone in the cytosol. 4-Carboxymuconolactone carboxy-lyase (EC 4.1.1.44), encoded by 28038__SBML_DOT0SBML_DOT__peg_._1263.
- H2O + NADP + CO2 + Quinol → NADPH + O2 + 2 H+ + 4-Hydroxybenzoate in the cytosol. 4-hydroxybenzoate,NADPH:oxygen oxidoreductase (1-hydroxylating, decarboxylating) (EC 1.14.13.64), no gene assigned.

Drug metabolism - other enzymes
- PRPP + 5-FU ⇌ PPi + 5-Fluorouridine monophosphate in the cytosol. 5-fluorouridine monophosphate:diphosphate phospho-alpha-D-ribosyl-transferase (EC 2.4.2.10), encoded by 28038__SBML_DOT0SBML_DOT__peg_._1483.
- H2O + H+ + 5'-Deoxy-5-fluorocytidine ⇌ NH3 + Doxifluridine in the cytosol. 5'-deoxy-5-fluorocytidine aminohydrolase (EC 3.5.4.5), encoded by 28038__SBML_DOT0SBML_DOT__peg_._1469.

C5-Branched dibasic acid metabolism
- CO2 + 2-Oxobutyrate ⇌ H+ + Methyloxaloacetate in the cytosol. methyloxaloacetate carboxy-lyase (2-oxobutanoate-forming) (EC 4.1.1.3), encoded by 28038__SBML_DOT0SBML_DOT__peg_._1019.

Tyrosine metabolism
- O2 + 2 p-hydroxyphenylpyruvate ⇌ 2 CO2 + 2 4-Hydroxyphenylacetate in the cytosol. 4-Hydroxyphenylpyruvate:oxygen oxidoreductase (decarboxylating) (EC 1.2.3.13), encoded by 28038__SBML_DOT0SBML_DOT__peg_._1257 or 28038__SBML_DOT0SBML_DOT__peg_._209.
- NAD + 3,4-Dihydroxyphenylethyleneglycol ⇌ NADH + H+ + 3,4-Dihydroxymandelaldehyde in the cytosol. 3,4-Dihydroxyphenylethyleneglycol:NAD+ oxidoreductase (EC 1.1.1.1), encoded by 28038__SBML_DOT0SBML_DOT__peg_._1003 or 28038__SBML_DOT0SBML_DOT__peg_._149 or 28038__SBML_DOT0SBML_DOT__peg_._1583 or 28038__SBML_DOT0SBML_DOT__peg_._1764.

sedoheptulose bisphosphate bypass
- ATP + Sedoheptulose7-phosphate ⇌ ADP + H+ + Sedoheptulose 1,7-bisphosphate in the cytosol. ATP:Sedoheptulose 7-phosphate 1-phosphotransferase (EC 2.7.1.11), encoded by 28038__SBML_DOT0SBML_DOT__peg_._893 or 28038__SBML_DOT0SBML_DOT__peg_._224.

pentose phosphate pathway (oxidative branch) I
- NADP + D-glucose-6-phosphate ⇌ NADPH + H+ + 6-phospho-D-glucono-1-5-lactone in the cytosol. D-glucose-6-phosphate:NADP+ 1-oxidoreductase (EC 1.1.1.363, 1.1.1.49), encoded by 28038__SBML_DOT0SBML_DOT__peg_._1762.

Monoterpenoid biosynthesis
- H2O + Geranyldiphosphate ⇌ PPi + H+ + Linalool in the cytosol. geranyl-diphosphate diphosphate-lyase [(3R)-linalool-forming] (EC 4.2.3.26), encoded by 28038__SBML_DOT0SBML_DOT__peg_._1178.

Xylene degradation
- NAD + CoA + Propanal ⇌ NADH + H+ + Propionyl-CoA in the cytosol. propanal:NAD+ oxidoreductase (CoA-acylating) (EC 1.2.1.-, 1.2.1.87), encoded by 28038__SBML_DOT0SBML_DOT__peg_._148.

superpathway of pentose and pentitol degradation
- D-Arabinonate ⇌ H2O + 2-Dehydro-3-deoxy-D-xylonate in the cytosol. D-Arabinonate hydro-lyase (EC 4.2.1.5), encoded by 28038__SBML_DOT0SBML_DOT__peg_._1891.

Fatty acid biosynthesis
- CoA + CO2 + Acetoacetyl-ACP → Acetyl-CoA + Malonyl-acyl-carrierprotein- in the cytosol. FabH (EC 2.3.1.180), no gene assigned.
- ocdca + ACP → H2O + Octadecanoyl-ACP in the cytosol. fatty-acyl-ACP hydrolase (EC 3.1.2.14), no gene assigned.

L-leucine degradation I
- NAD + CoA + 4MOP → NADH + CO2 + Isovaleryl-CoA in the cytosol. 4-methyl-2-oxopentanoate:NAD+ oxidoreductase (CoA-mehtylpropanoylating) (EC 1.2.1.25), no gene assigned.

glycine betaine biosynthesis IV (from glycine)
- S-Adenosyl-homocysteine + H+ + BET → S-Adenosyl-L-methionine + Dimethylglycine in the cytosol. S-adenosyl-L-methionine:N,N-dimethylglycine N-methyltransferase (EC 2.1.1.-, 2.1.1.157, 2.1.1.161), no gene assigned.
- S-Adenosyl-homocysteine + H+ + Dimethylglycine → S-Adenosyl-L-methionine + Sarcosine in the cytosol. S-adenosyl-L-methionine:sarcosine N-methyltransferase (EC 2.1.1.-, 2.1.1.156, 2.1.1.157), no gene assigned.

enterobacterial common antigen biosynthesis
- UDP-N-acetylglucosamine + Undecaprenylphosphate → UMP + Undecaprenyl diphospho N-acetyl-glucosamine in the cytosol. UDP-N-acetyl-D-glucosamine:undecaprenyl-phosphate N-acetyl-D-glucosamine phosphotransferase (EC 2.7.8.33), no gene assigned.